One subsystem of ModelinRefCondition_hpyr (SystemsBioinformatics/cbmpy), a genome-scale metabolic model of an organism or community that the file does not name: 6 reactions.
The model file names no subsystems; reactions are grouped by the subsystem or pathway that their identifiers have in BiGG, VMH, KEGG or MetaCyc, so a group may be only a fragment of its pathway.

1. adenylyl-sulfate kinase, EC 2.7.1.25
   ATP + Adenosine 5'-phosphosulfate => ADP + H+ + 3'-Phosphoadenylyl sulfate  (cytosol)

2. phosphoadenylyl-sulfate reductase (thioredoxin), EC 1.8.4.8
   3'-Phosphoadenylyl sulfate + Reduced thioredoxin => 2 H+ + Adenosine 3',5'-bisphosphate + Sulfite + Oxidized thioredoxin  (cytosol)

3. 3',5'-bisphosphate nucleotidase, EC 3.1.3.7, 3.1.3.97
   H2O + Adenosine 3',5'-bisphosphate => Phosphate + AMP  (cytosol)

4. Alanyl aminopeptidase (cys-gly), EC 3.4.11.1, 3.4.11.2, 3.4.11.23
   Cys-Gly + H2O => Glycine + L-Cysteine  (cytosol)

5. cysteine transaminase, EC 2.6.1.1, 2.6.1.3
   2-Oxoglutarate + L-Cysteine <=> L-Glutamate + Mercaptopyruvate  (cytosol)

6. cysteine synthase, EC 2.5.1.47, 2.5.1.65
   O-Acetyl-L-serine + Hydrogen sulfide => H+ + Acetate + L-Cysteine  (cytosol)

Subsystem: Cysteine Metabolism